N-Glycan biosynthesis in Yarrowia lipolytica CLIB122
Subsystem of blankName (SysBioChalmers/Yarrowia_Multifactor), a genome-scale metabolic model of Yarrowia lipolytica CLIB122. It holds 10 reactions and 10 genes.

1. alpha 1,2-mannosyltransferase (192_EXP_1)
   beta-D-mannosyldiacetylchitobiosyldiphosphodolichol [Golgi] + GDP-alpha-D-mannose [Golgi] + 1.81845 prot_Q6CHQ0 [cytoplasm] → alpha-D-mannosyl-beta-D-mannosyldiacetylchitobiosyldiphosphodolichol_C38H68N2O27P2(C5H8)n [Golgi] + GDP [Golgi] + H+_p+1 [Golgi]
   Genes: YALI0A06589g

2. alpha 1,2-mannosyltransferase (192_EXP_2)
   beta-D-mannosyldiacetylchitobiosyldiphosphodolichol [Golgi] + GDP-alpha-D-mannose [Golgi] + 0.174016 prot_Q6CG17 [cytoplasm] → alpha-D-mannosyl-beta-D-mannosyldiacetylchitobiosyldiphosphodolichol_C38H68N2O27P2(C5H8)n [Golgi] + GDP [Golgi] + H+_p+1 [Golgi]
   Genes: YALI0B01672g

3. alpha 1,2-mannosyltransferase (192_EXP_3)
   beta-D-mannosyldiacetylchitobiosyldiphosphodolichol [Golgi] + GDP-alpha-D-mannose [Golgi] + 12.4342 prot_Q6C7C7 [cytoplasm] → alpha-D-mannosyl-beta-D-mannosyldiacetylchitobiosyldiphosphodolichol_C38H68N2O27P2(C5H8)n [Golgi] + GDP [Golgi] + H+_p+1 [Golgi]
   Genes: YALI0E01892g

4. alpha 1,2-mannosyltransferase (192_EXP_4)
   beta-D-mannosyldiacetylchitobiosyldiphosphodolichol [Golgi] + GDP-alpha-D-mannose [Golgi] + 5.74658 prot_Q6C0C8 [cytoplasm] → alpha-D-mannosyl-beta-D-mannosyldiacetylchitobiosyldiphosphodolichol_C38H68N2O27P2(C5H8)n [Golgi] + GDP [Golgi] + H+_p+1 [Golgi]
   Genes: YALI0F25817g

5. beta-1,4 mannosyltransferase (228)
   GDP-alpha-D-mannose + N,N'-diacetylchitobiosyldiphosphodolichol + 5.82277 prot_Q6C3K2 → GDP + beta-D-mannosyldiacetylchitobiosyldiphosphodolichol  (cytoplasm)
   Genes: YALI0E34133g

6. dolichol kinase (360)
   CTP + dolichol + 15.8818 prot_Q6C5D6 → H+_p+1 + CDP + dolichyl phosphate_C20H37O4P(C5H8)n  (cytoplasm)
   Genes: YALI0E18942g

7. dolichyl-phosphate D-mannosyltransferase (361)
   GDP-alpha-D-mannose [cytoplasm] + dolichyl phosphate_C20H37O4P(C5H8)n [cytoplasm] + 0.0947579 prot_Q6CA34 [cytoplasm] → GDP [cytoplasm] + dolichyl D-mannosyl phosphate_C26H47O9P(C5H8)n [endoplasmic reticulum]
   Genes: YALI0D06281g

8. dolichyl-phosphate-mannose--protein mannosyltransferase (362_EXP_1)
   dolichyl D-mannosyl phosphate_C26H47O9P(C5H8)n [endoplasmic reticulum] + 1.69557 prot_Q6CAY4 [cytoplasm] → H+_p+1 [endoplasmic reticulum] + dolichyl phosphate_C20H37O4P(C5H8)n [endoplasmic reticulum] + mannan [endoplasmic reticulum]
   Genes: YALI0C23364g

9. dolichyl-phosphate-mannose--protein mannosyltransferase (362_EXP_2)
   dolichyl D-mannosyl phosphate_C26H47O9P(C5H8)n [endoplasmic reticulum] + 1.7007 prot_Q6C6V5 [cytoplasm] → H+_p+1 [endoplasmic reticulum] + dolichyl phosphate_C20H37O4P(C5H8)n [endoplasmic reticulum] + mannan [endoplasmic reticulum]
   Genes: YALI0E05929g

10. dolichyl-phosphate-mannose--protein mannosyltransferase (362_EXP_3)
   dolichyl D-mannosyl phosphate_C26H47O9P(C5H8)n [endoplasmic reticulum] + 1.86326 prot_Q6C5U6 [cytoplasm] → H+_p+1 [endoplasmic reticulum] + dolichyl phosphate_C20H37O4P(C5H8)n [endoplasmic reticulum] + mannan [endoplasmic reticulum]
   Genes: YALI0E15081g